Transport, periplasmatic in Escherichia coli KTE117 (part 2 of 5)
Subsystem of AGORA2 Escherichia coli KTE117, a genome-scale metabolic model of Escherichia coli KTE117, version 2.01. It holds 1156 reactions.

216. AM1c-glucuronide (cyclosporine) diffusion extracellular to periplasm
   AM1c-glucuronide (cyclosporine) [extracellular space] <-> AM1c-glucuronide (cyclosporine) [periplasm]

217. Glucuronate transport in via proton symport AM1c-glucuronide (cyclosporine), periplasmatic
   AM1c-glucuronide (cyclosporine) [periplasm] + H+ [periplasm] -> AM1c-glucuronide (cyclosporine) [cytosol] + H+ [cytosol]

218. N-(4-Hydroxyphenyl)Propanamide Glucuronide (AM5 Glucuronide) diffusion extracellular to periplasm
   N-(4-Hydroxyphenyl)Propanamide Glucuronide (AM5 Glucuronide) [extracellular space] <-> N-(4-Hydroxyphenyl)Propanamide Glucuronide (AM5 Glucuronide) [periplasm]

219. Glucuronate transport in via proton symport N-(4-Hydroxyphenyl)Propanamide Glucuronide (AM5 Glucuronide), periplasmatic
   N-(4-Hydroxyphenyl)Propanamide Glucuronide (AM5 Glucuronide) [periplasm] + H+ [periplasm] -> N-(4-Hydroxyphenyl)Propanamide Glucuronide (AM5 Glucuronide) [cytosol] + H+ [cytosol]

220. beta-glucuronidase reaction product export N-(4-Hydroxyphenyl)Propanamide (AM5), periplasmatic
   N-(4-Hydroxyphenyl)Propanamide (AM5) [cytosol] -> N-(4-Hydroxyphenyl)Propanamide (AM5) [periplasm]

221. N-(4-Hydroxyphenyl)Propanamide (AM5) diffusion extracellular to periplasm
   N-(4-Hydroxyphenyl)Propanamide (AM5) [extracellular space] <-> N-(4-Hydroxyphenyl)Propanamide (AM5) [periplasm]

222. Desmethylnoralfentanil Glucuronide (AM6 Glucuronide) diffusion extracellular to periplasm
   Desmethylnoralfentanil Glucuronide (AM6 Glucuronide) [extracellular space] <-> Desmethylnoralfentanil Glucuronide (AM6 Glucuronide) [periplasm]

223. Glucuronate transport in via proton symport Desmethylnoralfentanil Glucuronide (AM6 Glucuronide), periplasmatic
   Desmethylnoralfentanil Glucuronide (AM6 Glucuronide) [periplasm] + H+ [periplasm] -> Desmethylnoralfentanil Glucuronide (AM6 Glucuronide) [cytosol] + H+ [cytosol]

224. beta-glucuronidase reaction product export Desmethylnoralfentanil (AM6), periplasmatic
   Desmethylnoralfentanil (AM6) [cytosol] -> Desmethylnoralfentanil (AM6) [periplasm]

225. Desmethylnoralfentanil (AM6) diffusion extracellular to periplasm
   Desmethylnoralfentanil (AM6) [extracellular space] <-> Desmethylnoralfentanil (AM6) [periplasm]

226. Carboxylamiodarone Glucuronide (M19) diffusion extracellular to periplasm
   Carboxylamiodarone Glucuronide (M19) [extracellular space] <-> Carboxylamiodarone Glucuronide (M19) [periplasm]

227. Glucuronate transport in via proton symport Carboxylamiodarone Glucuronide (M19), periplasmatic
   Carboxylamiodarone Glucuronide (M19) [periplasm] + H+ [periplasm] -> Carboxylamiodarone Glucuronide (M19) [cytosol] + H+ [cytosol]

228. beta-glucuronidase reaction product export Carboxylamiodarone (M12), periplasmatic
   Carboxylamiodarone (M12) [cytosol] -> Carboxylamiodarone (M12) [periplasm]

229. Carboxylamiodarone (M12) diffusion extracellular to periplasm
   Carboxylamiodarone (M12) [extracellular space] <-> Carboxylamiodarone (M12) [periplasm]

230. Amiodarone Glucuronide (M16) diffusion extracellular to periplasm
   Amiodarone Glucuronide (M16) [extracellular space] <-> Amiodarone Glucuronide (M16) [periplasm]

231. Glucuronate transport in via proton symport Amiodarone Glucuronide (M16), periplasmatic
   Amiodarone Glucuronide (M16) [periplasm] + H+ [periplasm] -> Amiodarone Glucuronide (M16) [cytosol] + H+ [cytosol]

232. beta-glucuronidase reaction product export Amiodarone, periplasmatic
   Amiodarone [cytosol] -> Amiodarone [periplasm]

233. Amiodarone diffusion extracellular to periplasm
   Amiodarone [extracellular space] <-> Amiodarone [periplasm]

234. Amantadine M6 Glucuronide diffusion extracellular to periplasm
   Amantadine M6 Glucuronide [extracellular space] <-> Amantadine M6 Glucuronide [periplasm]

235. Glucuronate transport in via proton symport Amantadine M6 Glucuronide, periplasmatic
   Amantadine M6 Glucuronide [periplasm] + H+ [periplasm] -> Amantadine M6 Glucuronide [cytosol] + H+ [cytosol]

236. beta-glucuronidase reaction product export Oxidation Product Of M3 M6, periplasmatic
   Oxidation Product Of M3 M6 [cytosol] -> Oxidation Product Of M3 M6 [periplasm]

237. Oxidation Product Of M3 M6 diffusion extracellular to periplasm
   Oxidation Product Of M3 M6 [extracellular space] <-> Oxidation Product Of M3 M6 [periplasm]

238. 4-Aminobenzoylglycine Glucuronide diffusion extracellular to periplasm
   4-Aminobenzoylglycine Glucuronide [extracellular space] <-> 4-Aminobenzoylglycine Glucuronide [periplasm]

239. Glucuronate transport in via proton symport 4-Aminobenzoylglycine Glucuronide, periplasmatic
   4-Aminobenzoylglycine Glucuronide [periplasm] + H+ [periplasm] -> 4-Aminobenzoylglycine Glucuronide [cytosol] + H+ [cytosol]

240. beta-glucuronidase reaction product export 4-Aminobenzoylglycine, periplasmatic
   4-Aminobenzoylglycine [cytosol] -> 4-Aminobenzoylglycine [periplasm]

241. 4-Aminobenzoylglycine diffusion extracellular to periplasm
   4-Aminobenzoylglycine [extracellular space] <-> 4-Aminobenzoylglycine [periplasm]

242. 7-Amino Nitrozepam diffusion extracellular to periplasm
   7-Amino Nitrozepam [extracellular space] <-> 7-Amino Nitrozepam [periplasm]

243. L-arabinose diffusion extracellular to periplasm
   L-arabinose [extracellular space] <-> L-arabinose [periplasm]

244. L-arabinose transport via ABC system, periplasmatic, EC 3.6.3.17
   L-arabinose [periplasm] + ATP [cytosol] + H2O [cytosol] -> ADP [cytosol] + L-arabinose [cytosol] + H+ [cytosol] + phosphate [cytosol]

245. L-arabinose transport via proton symport, periplasmatic
   L-arabinose [periplasm] + H+ [periplasm] <-> L-arabinose [cytosol] + H+ [cytosol]

246. Arbutin diffusion extracellular to periplasm
   Arbutin [extracellular space] <-> Arbutin [periplasm]

247. arbutin transport via PEP:Pyr PTS, periplasmatic
   Arbutin [periplasm] + Phosphoenolpyruvate [cytosol] -> Arbutin 6-phosphate [cytosol] + Pyruvate [cytosol]

248. L-arginine diffusion extracellular to periplasm
   L-arginine [extracellular space] <-> L-arginine [periplasm]

249. Y+Lat2 Utilized Transport, periplasmatic
   L-arginine [periplasm] + Ornithine [cytosol] <-> L-arginine [cytosol] + Ornithine [periplasm]

250. ornithine transport via ABC system, periplasmatic, EC 3.6.3.21
   ATP [cytosol] + H2O [cytosol] + Ornithine [periplasm] -> ADP [cytosol] + H+ [cytosol] + Ornithine [cytosol] + phosphate [cytosol]

251. Ornithine diffusion extracellular to periplasm
   Ornithine [extracellular space] <-> Ornithine [periplasm]

252. L-asparagine diffusion extracellular to periplasm
   L-asparagine [extracellular space] <-> L-asparagine [periplasm]

253. L-asparagine reversible transport via proton symport, periplasmatic
   L-asparagine [periplasm] + H+ [periplasm] <-> L-asparagine [cytosol] + H+ [cytosol]

254. arsenite diffusion extracellular to periplasm
   arsenite [extracellular space] <-> arsenite [periplasm]

255. arsenite transport via diffusion, periplasmatic
   arsenite [periplasm] <-> arsenite [cytosol]

256. arsenate diffusion extracellular to periplasm
   arsenate [extracellular space] <-> arsenate [periplasm]

257. Arsenate transport via permease, periplasmatic
   arsenate [periplasm] <-> arsenate [cytosol]

258. L-aspartate diffusion extracellular to periplasm
   L-aspartate [extracellular space] <-> L-aspartate [periplasm]

259. L-aspartate transport via ABC system, periplasmatic, EC 3.6.3.21
   L-aspartate [periplasm] + ATP [cytosol] + H2O [cytosol] -> ADP [cytosol] + L-aspartate [cytosol] + H+ [cytosol] + phosphate [cytosol]

260. Aspartate transport via proton symport (2 H) irreversible, periplasmatic
   L-aspartate [periplasm] + 2 H+ [periplasm] -> L-aspartate [cytosol] + 2 H+ [cytosol]

261. L-asparate transport via proton symport (3 H), periplasmatic
   L-aspartate [periplasm] + 3 H+ [periplasm] -> L-aspartate [cytosol] + 3 H+ [cytosol]

262. beta-glucuronidase reaction product export atorvastatin-acid, periplasmatic
   atorvastatin-acid [cytosol] -> atorvastatin-acid [periplasm]

263. atorvastatin-acid diffusion extracellular to periplasm
   atorvastatin-acid [extracellular space] <-> atorvastatin-acid [periplasm]

264. atorvastatin-acyl-glucuronide / G2 diffusion extracellular to periplasm
   atorvastatin-acyl-glucuronide / G2 [extracellular space] <-> atorvastatin-acyl-glucuronide / G2 [periplasm]

265. Glucuronate transport in via proton symport atorvastatin-acyl-glucuronide / G2, periplasmatic
   atorvastatin-acyl-glucuronide / G2 [periplasm] + H+ [periplasm] -> atorvastatin-acyl-glucuronide / G2 [cytosol] + H+ [cytosol]

266. atorvastatin-ether-glucuronide -G1 diffusion extracellular to periplasm
   atorvastatin-ether-glucuronide -G1 [extracellular space] <-> atorvastatin-ether-glucuronide -G1 [periplasm]

267. Glucuronate transport in via proton symport atorvastatin-ether-glucuronide -G1, periplasmatic
   atorvastatin-ether-glucuronide -G1 [periplasm] + H+ [periplasm] -> atorvastatin-ether-glucuronide -G1 [cytosol] + H+ [cytosol]

268. atorvastatin-lactone-ether-glucuronide / G3 diffusion extracellular to periplasm
   atorvastatin-lactone-ether-glucuronide / G3 [extracellular space] <-> atorvastatin-lactone-ether-glucuronide / G3 [periplasm]

269. Glucuronate transport in via proton symport atorvastatin-lactone-ether-glucuronide / G3, periplasmatic
   atorvastatin-lactone-ether-glucuronide / G3 [periplasm] + H+ [periplasm] -> atorvastatin-lactone-ether-glucuronide / G3 [cytosol] + H+ [cytosol]

270. beta-glucuronidase reaction product export atorvastatin-lactone, periplasmatic
   atorvastatin-lactone [cytosol] -> atorvastatin-lactone [periplasm]

271. atorvastatin-lactone diffusion extracellular to periplasm
   atorvastatin-lactone [extracellular space] <-> atorvastatin-lactone [periplasm]

272. Bis-(P-Hydroxy-Phenyl)-Pyridyl-2-Methane Glucuronide diffusion extracellular to periplasm
   Bis-(P-Hydroxy-Phenyl)-Pyridyl-2-Methane Glucuronide [extracellular space] <-> Bis-(P-Hydroxy-Phenyl)-Pyridyl-2-Methane Glucuronide [periplasm]

273. Glucuronate transport in via proton symport Bis-(P-Hydroxy-Phenyl)-Pyridyl-2-Methane Glucuronide, periplasmatic
   Bis-(P-Hydroxy-Phenyl)-Pyridyl-2-Methane Glucuronide [periplasm] + H+ [periplasm] -> Bis-(P-Hydroxy-Phenyl)-Pyridyl-2-Methane Glucuronide [cytosol] + H+ [cytosol]

274. beta-glucuronidase reaction product export (Bis-(P-Hydroxyphenyl)-Pyridyl-2-Methane, periplasmatic
   (Bis-(P-Hydroxyphenyl)-Pyridyl-2-Methane [cytosol] -> (Bis-(P-Hydroxyphenyl)-Pyridyl-2-Methane [periplasm]

275. (Bis-(P-Hydroxyphenyl)-Pyridyl-2-Methane diffusion extracellular to periplasm
   (Bis-(P-Hydroxyphenyl)-Pyridyl-2-Methane [extracellular space] <-> (Bis-(P-Hydroxyphenyl)-Pyridyl-2-Methane [periplasm]

276. beta-glucuronidase reaction product export BILR 355, periplasmatic
   BILR 355 [cytosol] -> BILR 355 [periplasm]

277. BILR 355 diffusion extracellular to periplasm
   BILR 355 [extracellular space] <-> BILR 355 [periplasm]

278. BILR M10 diffusion extracellular to periplasm
   BILR M10 [extracellular space] <-> BILR M10 [periplasm]

279. Glucuronate transport in via proton symport BILR M10, periplasmatic
   BILR M10 [periplasm] + H+ [periplasm] -> BILR M10 [cytosol] + H+ [cytosol]

280. BILR M12 diffusion extracellular to periplasm
   BILR M12 [extracellular space] <-> BILR M12 [periplasm]

281. Glucuronate transport in via proton symport BILR M12, periplasmatic
   BILR M12 [periplasm] + H+ [periplasm] -> BILR M12 [cytosol] + H+ [cytosol]

282. beta-glucuronidase reaction product export BILR M14, periplasmatic
   BILR M14 [cytosol] -> BILR M14 [periplasm]

283. BILR M14 diffusion extracellular to periplasm
   BILR M14 [extracellular space] <-> BILR M14 [periplasm]

284. BILR M15 diffusion extracellular to periplasm
   BILR M15 [extracellular space] <-> BILR M15 [periplasm]

285. Glucuronate transport in via proton symport BILR M15, periplasmatic
   BILR M15 [periplasm] + H+ [periplasm] -> BILR M15 [cytosol] + H+ [cytosol]

286. BILR M16 diffusion extracellular to periplasm
   BILR M16 [extracellular space] <-> BILR M16 [periplasm]

287. Glucuronate transport in via proton symport BILR M16, periplasmatic
   BILR M16 [periplasm] + H+ [periplasm] -> BILR M16 [cytosol] + H+ [cytosol]

288. beta-glucuronidase reaction product export BILR M7, periplasmatic
   BILR M7 [cytosol] -> BILR M7 [periplasm]

289. BILR M7 diffusion extracellular to periplasm
   BILR M7 [extracellular space] <-> BILR M7 [periplasm]

290. Bosentan Glucuronide diffusion extracellular to periplasm
   Bosentan Glucuronide [extracellular space] <-> Bosentan Glucuronide [periplasm]

291. Glucuronate transport in via proton symport Bosentan Glucuronide, periplasmatic
   Bosentan Glucuronide [periplasm] + H+ [periplasm] -> Bosentan Glucuronide [cytosol] + H+ [cytosol]

292. beta-glucuronidase reaction product export Bosentan, periplasmatic
   Bosentan [cytosol] -> Bosentan [periplasm]

293. Bosentan diffusion extracellular to periplasm
   Bosentan [extracellular space] <-> Bosentan [periplasm]

294. Biotin diffusion extracellular to periplasm
   Biotin [extracellular space] <-> Biotin [periplasm]

295. Biotin uptake via permease (reversible), periplasmatic
   Biotin [periplasm] <-> Biotin [cytosol]

296. butanesulfonate diffusion extracellular to periplasm
   butanesulfonate [extracellular space] <-> butanesulfonate [periplasm]

297. butanesulfonate transport via ABC system, periplasmatic
   ATP [cytosol] + butanesulfonate [periplasm] + H2O [cytosol] -> ADP [cytosol] + butanesulfonate [cytosol] + H+ [cytosol] + phosphate [cytosol]

298. Benzamide transport via proton symport, periplasm
   Benzamide [periplasm] + H+ [periplasm] <-> Benzamide [cytosol] + H+ [cytosol]

299. Benzoic Acid Glucuronide diffusion extracellular to periplasm
   Benzoic Acid Glucuronide [extracellular space] <-> Benzoic Acid Glucuronide [periplasm]

300. Glucuronate transport in via proton symport Benzoic Acid Glucuronide, periplasmatic
   Benzoic Acid Glucuronide [periplasm] + H+ [periplasm] -> Benzoic Acid Glucuronide [cytosol] + H+ [cytosol]

301. beta-glucuronidase reaction product export Benzoate, periplasmatic
   benzoate [cytosol] -> benzoate [periplasm]

302. benzoate diffusion extracellular to periplasm
   benzoate [extracellular space] <-> benzoate [periplasm]

303. chenodeoxycholate diffusion extracellular to periplasm
   chenodeoxycholate [extracellular space] <-> chenodeoxycholate [periplasm]

304. Bile acid transport, chenodeoxycholate, periplasmatic
   chenodeoxycholate [periplasm] + H+ [periplasm] <-> chenodeoxycholate [cytosol] + H+ [cytosol]

305. calcium(2+) diffusion extracellular to periplasm, EC 3.6.3.8
   calcium(2+) [extracellular space] <-> calcium(2+) [periplasm]

306. Calcium transport via proton antiport, irreversible, periplasmatic
   calcium(2+) [periplasm] + H+ [cytosol] -> calcium(2+) [cytosol] + H+ [periplasm]

307. S-carboxy ibuprofen glucuronide diffusion extracellular to periplasm
   S-carboxy ibuprofen glucuronide [extracellular space] <-> S-carboxy ibuprofen glucuronide [periplasm]

308. Glucuronate transport in via proton symport (in),S-carboxy ibuprofen glucuronide, periplasmatic
   S-carboxy ibuprofen glucuronide [periplasm] + H+ [periplasm] -> S-carboxy ibuprofen glucuronide [cytosol] + H+ [cytosol]

309. beta-glucuronidase reaction product export,S-carboxy ibuprofen, periplasmatic
   S-carboxy ibuprofen [cytosol] -> S-carboxy ibuprofen [periplasm]

310. S-carboxy ibuprofen diffusion extracellular to periplasm
   S-carboxy ibuprofen [extracellular space] <-> S-carboxy ibuprofen [periplasm]

311. Cob(I)alamin diffusion extracellular to periplasm
   Cob(I)alamin [extracellular space] <-> Cob(I)alamin [periplasm]

312. Cob(1)alamin transport via ABC system, periplasmatic, EC 3.6.3.33
   ATP [cytosol] + Cob(I)alamin [periplasm] + H2O [cytosol] -> ADP [cytosol] + Cob(I)alamin [cytosol] + H+ [cytosol] + phosphate [cytosol]

313. Cobalamin secretion, periplasmatic
   Cob(I)alamin [cytosol] -> Cob(I)alamin [periplasm]

314. Cob(II)alamin diffusion extracellular to periplasm
   Cob(II)alamin [extracellular space] <-> Cob(II)alamin [periplasm]

315. Cob(II)alamin transport via ABC system, periplasmatic
   ATP [cytosol] + Cob(II)alamin [periplasm] + H2O [cytosol] -> ADP [cytosol] + Cob(II)alamin [cytosol] + H+ [cytosol] + phosphate [cytosol]

316. Carbamazepine Glucuronide diffusion extracellular to periplasm
   Carbamazepine Glucuronide [extracellular space] <-> Carbamazepine Glucuronide [periplasm]

317. Glucuronate transport in via proton symport Carbamazepine Glucuronide, periplasmatic
   Carbamazepine Glucuronide [periplasm] + H+ [periplasm] -> Carbamazepine Glucuronide [cytosol] + H+ [cytosol]

318. beta-glucuronidase reaction product export Carbamazepine, periplasmatic
   Carbamazepine [cytosol] -> Carbamazepine [periplasm]

319. Carbamazepine diffusion extracellular to periplasm
   Carbamazepine [extracellular space] <-> Carbamazepine [periplasm]

320. cadmium transport out via ABC system, periplasmatic
   ATP [cytosol] + Cadmium [cytosol] + H2O [cytosol] -> ADP [cytosol] + Cadmium [periplasm] + H+ [cytosol] + phosphate [cytosol]

321. Cadmium diffusion extracellular to periplasm
   Cadmium [extracellular space] <-> Cadmium [periplasm]

322. CD6168 Glucuronide diffusion extracellular to periplasm
   CD6168 Glucuronide [extracellular space] <-> CD6168 Glucuronide [periplasm]

323. Glucuronate transport in via proton symport CD6168 Glucuronide, periplasmatic
   CD6168 Glucuronide [periplasm] + H+ [periplasm] -> CD6168 Glucuronide [cytosol] + H+ [cytosol]

324. beta-glucuronidase reaction product export CD6168, periplasmatic
   CD6168 [cytosol] -> CD6168 [periplasm]

325. CD6168 diffusion extracellular to periplasm
   CD6168 [extracellular space] <-> CD6168 [periplasm]

326. cellobiose diffusion extracellular to periplasm
   cellobiose [extracellular space] <-> cellobiose [periplasm]

327. cellobiose transport via PEPPyr PTS, periplasmatic
   cellobiose [periplasm] + Phosphoenolpyruvate [cytosol] -> 6-Phospho-beta-D-glucosyl-(1,4)-D-glucose [cytosol] + Pyruvate [cytosol]

328. L-cysteinylglycine diffusion extracellular to periplasm
   L-cysteinylglycine [extracellular space] <-> L-cysteinylglycine [periplasm]

329. L-cysteinylglycine transport via ABC system, periplasmatic
   ATP [cytosol] + L-cysteinylglycine [periplasm] + H2O [cytosol] -> ADP [cytosol] + L-cysteinylglycine [cytosol] + H+ [cytosol] + phosphate [cytosol]

330. Chloramphenicol 3-Glucuronide diffusion extracellular to periplasm
   Chloramphenicol 3-Glucuronide [extracellular space] <-> Chloramphenicol 3-Glucuronide [periplasm]

331. Glucuronate transport in via proton symport Chloramphenicol 3-Glucuronide, periplasmatic
   Chloramphenicol 3-Glucuronide [periplasm] + H+ [periplasm] -> Chloramphenicol 3-Glucuronide [cytosol] + H+ [cytosol]

332. beta-glucuronidase reaction product export Chloramphenicol, periplasmatic
   Chloramphenicol [cytosol] -> Chloramphenicol [periplasm]

333. Chloramphenicol diffusion extracellular to periplasm
   Chloramphenicol [extracellular space] <-> Chloramphenicol [periplasm]

334. Cholate diffusion extracellular to periplasm
   Cholate [extracellular space] <-> Cholate [periplasm]

335. Bile acid transport, cholate, periplasmatic
   Cholate [periplasm] + H+ [periplasm] <-> Cholate [cytosol] + H+ [cytosol]

336. Choline diffusion extracellular to periplasm
   Choline [extracellular space] <-> Choline [periplasm]

337. choline transport via proton symport, reversible, periplasmatic
   Choline [periplasm] + H+ [periplasm] <-> Choline [cytosol] + H+ [cytosol]

338. Citrate diffusion extracellular to periplasm
   Citrate [extracellular space] <-> Citrate [periplasm]

339. Citrate transport via succinate antiport, periplasmatic
   Citrate [periplasm] + Succinate [cytosol] <-> Citrate [cytosol] + Succinate [periplasm]

340. succinate transport via proton symport (2 H), periplasmatic
   2 H+ [periplasm] + Succinate [periplasm] -> 2 H+ [cytosol] + Succinate [cytosol]

341. Succinate transport via diffusion, periplasmatic
   Succinate [cytosol] <-> Succinate [periplasm]

342. Succintate transport via proton symport (3 H), periplasmatic
   3 H+ [periplasm] + Succinate [periplasm] -> 3 H+ [cytosol] + Succinate [cytosol]

343. Succinate diffusion extracellular to periplasm
   Succinate [extracellular space] <-> Succinate [periplasm]

344. iron (III) dicitrate transport via ABC system, periplasmatic
   ATP [cytosol] + 2 Citrate [periplasm] + Fe3+ [periplasm] + H2O [cytosol] -> ADP [cytosol] + 2 Citrate [cytosol] + Fe3+ [cytosol] + H+ [cytosol] + phosphate [cytosol]

345. Carboxycelecoxib Glucuronide diffusion extracellular to periplasm
   Carboxycelecoxib Glucuronide [extracellular space] <-> Carboxycelecoxib Glucuronide [periplasm]

346. Glucuronate transport in via proton symport Carboxycelecoxib Glucuronide, periplasmatic
   Carboxycelecoxib Glucuronide [periplasm] + H+ [periplasm] -> Carboxycelecoxib Glucuronide [cytosol] + H+ [cytosol]

347. beta-glucuronidase reaction product export Carboxycelecoxib, periplasmatic
   Carboxycelecoxib [cytosol] -> Carboxycelecoxib [periplasm]

348. Carboxycelecoxib diffusion extracellular to periplasm
   Carboxycelecoxib [extracellular space] <-> Carboxycelecoxib [periplasm]

349. Celecoxib Glucuronide diffusion extracellular to periplasm
   Celecoxib Glucuronide [extracellular space] <-> Celecoxib Glucuronide [periplasm]

350. Glucuronate transport in via proton symport Celecoxib Glucuronide, periplasmatic
   Celecoxib Glucuronide [periplasm] + H+ [periplasm] -> Celecoxib Glucuronide [cytosol] + H+ [cytosol]

351. beta-glucuronidase reaction product export Celecoxib, periplasmatic
   Celecoxib [cytosol] -> Celecoxib [periplasm]

352. Celecoxib diffusion extracellular to periplasm
   Celecoxib [extracellular space] <-> Celecoxib [periplasm]

353. beta-glucuronidase reaction product export Clopidogrel Carboxylic Acid, periplasmatic
   Clopidogrel Carboxylic Acid [cytosol] -> Clopidogrel Carboxylic Acid [periplasm]

354. Clopidogrel Carboxylic Acid diffusion extracellular to periplasm
   Clopidogrel Carboxylic Acid [extracellular space] <-> Clopidogrel Carboxylic Acid [periplasm]

355. Clopidogrel Acyl-Beta-D-Glucuronide diffusion extracellular to periplasm
   Clopidogrel Acyl-Beta-D-Glucuronide [extracellular space] <-> Clopidogrel Acyl-Beta-D-Glucuronide [periplasm]

356. Glucuronate transport in via proton symport Clopidogrel Acyl-Beta-D-Glucuronide, periplasmatic
   Clopidogrel Acyl-Beta-D-Glucuronide [periplasm] + H+ [periplasm] -> Clopidogrel Acyl-Beta-D-Glucuronide [cytosol] + H+ [cytosol]

357. Chloride diffusion extracellular to periplasm
   Chloride [extracellular space] <-> Chloride [periplasm]

358. Major Facilitator(MFS) TCDB:2.A.1.14.6, periplasmatic
   Chloride [periplasm] <-> Chloride [cytosol]

359. carbon dioxide diffusion extracellular to periplasm
   CO2 [extracellular space] <-> CO2 [periplasm]

360. CO2 Transporter via Diffusion, periplasmatic
   CO2 [periplasm] <-> CO2 [cytosol]

361. Co2+ diffusion extracellular to periplasm
   Co2+ [extracellular space] <-> Co2+ [periplasm]

362. cobalt transport in/out via permease (no H+), periplasmatic
   Co2+ [cytosol] <-> Co2+ [periplasm]

363. L-Carnitine diffusion extracellular to periplasm
   L-Carnitine [extracellular space] <-> L-Carnitine [periplasm]

364. Carnitine/butyrobetaine antiporter, periplasmatic
   L-Carnitine [periplasm] + gamma-butyrobetaine [cytosol] <-> L-Carnitine [cytosol] + gamma-butyrobetaine [periplasm]

365. gamma-butyrobetaine diffusion extracellular to periplasm
   gamma-butyrobetaine [extracellular space] <-> gamma-butyrobetaine [periplasm]

366. beta-glucuronidase reaction product export cerivastatin-M1, periplasmatic
   cerivastatin-M1 [cytosol] -> cerivastatin-M1 [periplasm]

367. cerivastatin-M1 diffusion extracellular to periplasm
   cerivastatin-M1 [extracellular space] <-> cerivastatin-M1 [periplasm]

368. beta-glucuronidase reaction product export cerivastatin-M23, periplasmatic
   cerivastatin-M23 [cytosol] -> cerivastatin-M23 [periplasm]

369. cerivastatin-M23 diffusion extracellular to periplasm
   cerivastatin-M23 [extracellular space] <-> cerivastatin-M23 [periplasm]

370. cytosine diffusion extracellular to periplasm
   cytosine [extracellular space] <-> cytosine [periplasm]

371. cytosine transport in via proton symport, periplasmatic
   cytosine [periplasm] + H+ [periplasm] -> cytosine [cytosol] + H+ [cytosol]

372. crotonobetaine diffusion extracellular to periplasm
   crotonobetaine [extracellular space] <-> crotonobetaine [periplasm]

373. Crotonobetaine transport, periplasmatic
   crotonobetaine [cytosol] -> crotonobetaine [periplasm]

374. Cu2+ diffusion extracellular to periplasm
   Cu2+ [extracellular space] <-> Cu2+ [periplasm]

375. Copper transport via ABC system, periplasmatic
   ATP [cytosol] + Cu2+ [periplasm] + H2O [cytosol] -> ADP [cytosol] + Cu2+ [cytosol] + H+ [cytosol] + phosphate [cytosol]

376. Copper export via ATPase, periplasmatic
   ATP [cytosol] + Cu2+ [cytosol] + H2O [cytosol] -> ADP [cytosol] + Cu2+ [periplasm] + H+ [cytosol] + phosphate [cytosol]

377. cerivastatin-M1-glucuronide diffusion extracellular to periplasm
   cerivastatin-M1-glucuronide [extracellular space] <-> cerivastatin-M1-glucuronide [periplasm]

378. Glucuronate transport in via proton symport cerivastatin-M1-glucuronide, periplasmatic
   cerivastatin-M1-glucuronide [periplasm] + H+ [periplasm] -> cerivastatin-M1-glucuronide [cytosol] + H+ [cytosol]

379. cerivastatin-M23-glucuronide diffusion extracellular to periplasm
   cerivastatin-M23-glucuronide [extracellular space] <-> cerivastatin-M23-glucuronide [periplasm]

380. Glucuronate transport in via proton symport cerivastatin-M23-glucuronide, periplasmatic
   cerivastatin-M23-glucuronide [periplasm] + H+ [periplasm] -> cerivastatin-M23-glucuronide [cytosol] + H+ [cytosol]

381. Cyanate diffusion extracellular to periplasm
   Cyanate [extracellular space] <-> Cyanate [periplasm]

382. Cyanate transport via proton symport, periplasmatic
   Cyanate [periplasm] + H+ [periplasm] -> Cyanate [cytosol] + H+ [cytosol]

383. Cytidine diffusion extracellular to periplasm
   Cytidine [extracellular space] <-> Cytidine [periplasm]

384. cytidine transport in via proton symport, periplasmatic
   Cytidine [periplasm] + H+ [periplasm] -> Cytidine [cytosol] + H+ [cytosol]

385. Cytidine Transport in via Sodium Symport, periplasmatic
   Cytidine [periplasm] + Sodium [periplasm] -> Cytidine [cytosol] + Sodium [cytosol]

386. Clonazepam diffusion extracellular to periplasm
   Clonazepam [extracellular space] <-> Clonazepam [periplasm]

387. Deaminated Amiodarone Glucuronide (M14) diffusion extracellular to periplasm
   Deaminated Amiodarone Glucuronide (M14) [extracellular space] <-> Deaminated Amiodarone Glucuronide (M14) [periplasm]

388. Glucuronate transport in via proton symport Deaminated Amiodarone Glucuronide (M14), periplasmatic
   Deaminated Amiodarone Glucuronide (M14) [periplasm] + H+ [periplasm] -> Deaminated Amiodarone Glucuronide (M14) [cytosol] + H+ [cytosol]

389. beta-glucuronidase reaction product export Deaminated Amiodarone (M5), periplasmatic
   Deaminated Amiodarone (M5) [cytosol] -> Deaminated Amiodarone (M5) [periplasm]

390. Deaminated Amiodarone (M5) diffusion extracellular to periplasm
   Deaminated Amiodarone (M5) [extracellular space] <-> Deaminated Amiodarone (M5) [periplasm]

391. 2-deoxyadenosine diffusion extracellular to periplasm
   2-deoxyadenosine [extracellular space] <-> 2-deoxyadenosine [periplasm]

392. deoxyadenosine transport in via proton symport reversible, periplasmatic
   2-deoxyadenosine [periplasm] + H+ [periplasm] <-> 2-deoxyadenosine [cytosol] + H+ [cytosol]

393. Diclofenac Acyl Glucuronide diffusion extracellular to periplasm
   Diclofenac Acyl Glucuronide [extracellular space] <-> Diclofenac Acyl Glucuronide [periplasm]

394. Glucuronate transport in via proton symport Diclofenac Acyl Glucuronide, periplasmatic
   Diclofenac Acyl Glucuronide [periplasm] + H+ [periplasm] -> Diclofenac Acyl Glucuronide [cytosol] + H+ [cytosol]

395. beta-glucuronidase reaction product export Diclofenac, periplasmatic
   Diclofenac [cytosol] -> Diclofenac [periplasm]

396. Diclofenac diffusion extracellular to periplasm
   Diclofenac [extracellular space] <-> Diclofenac [periplasm]

397. deoxycholic acid diffusion extracellular to periplasm
   deoxycholic acid [extracellular space] <-> deoxycholic acid [periplasm]

398. Deoxycytidine diffusion extracellular to periplasm
   Deoxycytidine [extracellular space] <-> Deoxycytidine [periplasm]

399. deoxycytidine transport in via proton symport reversible, periplasmatic
   Deoxycytidine [periplasm] + H+ [periplasm] <-> Deoxycytidine [cytosol] + H+ [cytosol]

400. Di-N-Desethylamiodarone Glucuronide Conjugate (DDEA_Glc)  diffusion extracellular to periplasm
   Di-N-Desethylamiodarone Glucuronide Conjugate (DDEA_Glc) [extracellular space] <-> Di-N-Desethylamiodarone Glucuronide Conjugate (DDEA_Glc) [periplasm]

401. Glucuronate transport in via proton symport Di-N-Desethylamiodarone Glucuronide Conjugate (DDEA_Glc), periplasmatic
   Di-N-Desethylamiodarone Glucuronide Conjugate (DDEA_Glc) [periplasm] + H+ [periplasm] -> Di-N-Desethylamiodarone Glucuronide Conjugate (DDEA_Glc) [cytosol] + H+ [cytosol]

402. beta-glucuronidase reaction product export Di-N-Desethylamiodarone (DDEA), periplasmatic
   Di-N-Desethylamiodarone (DDEA) [cytosol] -> Di-N-Desethylamiodarone (DDEA) [periplasm]

403. Di-N-Desethylamiodarone (DDEA)  diffusion extracellular to periplasm
   Di-N-Desethylamiodarone (DDEA) [extracellular space] <-> Di-N-Desethylamiodarone (DDEA) [periplasm]

404. Desmethylastemozole Glucuronide diffusion extracellular to periplasm
   Desmethylastemozole Glucuronide [extracellular space] <-> Desmethylastemozole Glucuronide [periplasm]

405. Glucuronate transport in via proton symport Desmethylastemozole Glucuronide, periplasmatic
   Desmethylastemozole Glucuronide [periplasm] + H+ [periplasm] -> Desmethylastemozole Glucuronide [cytosol] + H+ [cytosol]

406. beta-glucuronidase reaction product export Desmethylastemizole, periplasmatic
   Desmethylastemizole [cytosol] -> Desmethylastemizole [periplasm]

407. Desmethylastemizole diffusion extracellular to periplasm
   Desmethylastemizole [extracellular space] <-> Desmethylastemizole [periplasm]

408. Gemcitabine diffusion extracellular to periplasm
   Gemcitabine [extracellular space] <-> Gemcitabine [periplasm]

409. Cytidine Deaminase (Gemcitabine), periplasmatic
   Gemcitabine + H2O + H+ -> 2,2-Difluorodeoxyuridine + Ammonium  (periplasm)

410. 2,2-Difluorodeoxyuridine diffusion extracellular to periplasm
   2,2-Difluorodeoxyuridine [extracellular space] <-> 2,2-Difluorodeoxyuridine [periplasm]

411. glycochenodeoxycholate diffusion extracellular to periplasm
   glycochenodeoxycholate [extracellular space] <-> glycochenodeoxycholate [periplasm]

412. Deoxyguanosine diffusion extracellular to periplasm
   Deoxyguanosine [extracellular space] <-> Deoxyguanosine [periplasm]

413. deoxyguanosine transport in via proton symport, periplasmatic
   Deoxyguanosine [periplasm] + H+ [periplasm] -> Deoxyguanosine [cytosol] + H+ [cytosol]

414. 2,3-dihydroxicinnamic acid diffusion extracellular to periplasm
   2,3-dihydroxicinnamic acid [extracellular space] <-> 2,3-dihydroxicinnamic acid [periplasm]

415. 2,3-dihydroxicinnamic acid transport in via proton symport reversible, periplasmatic
   2,3-dihydroxicinnamic acid [periplasm] + H+ [periplasm] <-> 2,3-dihydroxicinnamic acid [cytosol] + H+ [cytosol]

416. 3-(2,3-Dihydroxyphenyl)propanoate diffusion extracellular to periplasm
   3-(2,3-Dihydroxyphenyl)propanoate [extracellular space] <-> 3-(2,3-Dihydroxyphenyl)propanoate [periplasm]

417. 3-(2,3-Dihydroxyphenyl)propanoate transport in via proton symport reversible, periplasmatic
   3-(2,3-Dihydroxyphenyl)propanoate [periplasm] + H+ [periplasm] <-> 3-(2,3-Dihydroxyphenyl)propanoate [cytosol] + H+ [cytosol]

418. Digoxin 16-Glucuronide diffusion extracellular to periplasm
   Digoxin 16-Glucuronide [extracellular space] <-> Digoxin 16-Glucuronide [periplasm]

419. Glucuronate transport in via proton symport Digoxin 16-Glucuronide, periplasmatic
   Digoxin 16-Glucuronide [periplasm] + H+ [periplasm] -> Digoxin 16-Glucuronide [cytosol] + H+ [cytosol]

420. beta-glucuronidase reaction product export Digoxin, periplasmatic
   Digoxin [cytosol] -> Digoxin [periplasm]

421. Digoxin diffusion extracellular to periplasm
   Digoxin [extracellular space] <-> Digoxin [periplasm]

422. Deoxyinosine diffusion extracellular to periplasm
   Deoxyinosine [extracellular space] <-> Deoxyinosine [periplasm]

423. deoxyinosine transport in via proton symport, periplasmatic
   Deoxyinosine [periplasm] + H+ [periplasm] -> Deoxyinosine [cytosol] + H+ [cytosol]

424. Deleobuvir Glucuronide diffusion extracellular to periplasm
   Deleobuvir Glucuronide [extracellular space] <-> Deleobuvir Glucuronide [periplasm]

425. Glucuronate transport in via proton symport Deleobuvir Glucuronide, periplasmatic
   Deleobuvir Glucuronide [periplasm] + H+ [periplasm] -> Deleobuvir Glucuronide [cytosol] + H+ [cytosol]

426. beta-glucuronidase reaction product export Deleobuvir, periplasmatic
   Deleobuvir [cytosol] -> Deleobuvir [periplasm]

427. Deleobuvir diffusion extracellular to periplasm
   Deleobuvir [extracellular space] <-> Deleobuvir [periplasm]

428. Dimethylamine diffusion extracellular to periplasm
   Dimethylamine [extracellular space] <-> Dimethylamine [periplasm]

429. Dimethylamine transport via proton symport, reversible, periplasmatic
   Dimethylamine [periplasm] + H+ [periplasm] <-> Dimethylamine [cytosol] + H+ [cytosol]

430. Dimethyl sulfoxide diffusion extracellular to periplasm
   Dimethyl sulfoxide [extracellular space] <-> Dimethyl sulfoxide [periplasm]

431. Dimethyl sulfide diffusion extracellular to periplasm
   Dimethyl sulfide [extracellular space] <-> Dimethyl sulfide [periplasm]

432. beta-glucuronidase reaction product export 5-O-Desmethyl Donepezil, periplasmatic
   5-O-Desmethyl Donepezil [cytosol] -> 5-O-Desmethyl Donepezil [periplasm]

433. 5-O-Desmethyl Donepezil diffusion extracellular to periplasm
   5-O-Desmethyl Donepezil [extracellular space] <-> 5-O-Desmethyl Donepezil [periplasm]

434. beta-glucuronidase reaction product export 6-O-Desmethyldonepezil, periplasmatic
   6-O-Desmethyldonepezil [cytosol] -> 6-O-Desmethyldonepezil [periplasm]

435. 6-O-Desmethyldonepezil diffusion extracellular to periplasm
   6-O-Desmethyldonepezil [extracellular space] <-> 6-O-Desmethyldonepezil [periplasm]

436. Donepezil Metabolite M11 diffusion extracellular to periplasm
   Donepezil Metabolite M11 [extracellular space] <-> Donepezil Metabolite M11 [periplasm]

437. Glucuronate transport in via proton symport Donepezil Metabolite M11, periplasmatic
   Donepezil Metabolite M11 [periplasm] + H+ [periplasm] -> Donepezil Metabolite M11 [cytosol] + H+ [cytosol]

438. Donepezil Metabolite M12 diffusion extracellular to periplasm
   Donepezil Metabolite M12 [extracellular space] <-> Donepezil Metabolite M12 [periplasm]

439. Glucuronate transport in via proton symport Donepezil Metabolite M12, periplasmatic
   Donepezil Metabolite M12 [periplasm] + H+ [periplasm] -> Donepezil Metabolite M12 [cytosol] + H+ [cytosol]

440. Donepezil Metabolite M13 diffusion extracellular to periplasm
   Donepezil Metabolite M13 [extracellular space] <-> Donepezil Metabolite M13 [periplasm]

441. Glucuronate transport in via proton symport Donepezil Metabolite M13, periplasmatic
   Donepezil Metabolite M13 [periplasm] + H+ [periplasm] -> Donepezil Metabolite M13 [cytosol] + H+ [cytosol]

442. Donepezil Metabolite M14 diffusion extracellular to periplasm
   Donepezil Metabolite M14 [extracellular space] <-> Donepezil Metabolite M14 [periplasm]

443. Glucuronate transport in via proton symport Donepezil Metabolite M14, periplasmatic
   Donepezil Metabolite M14 [periplasm] + H+ [periplasm] -> Donepezil Metabolite M14 [cytosol] + H+ [cytosol]

444. beta-glucuronidase reaction product export Donepezil Metabolite M9, periplasmatic
   Donepezil Metabolite M9 [cytosol] -> Donepezil Metabolite M9 [periplasm]

445. Donepezil Metabolite M9 diffusion extracellular to periplasm
   Donepezil Metabolite M9 [extracellular space] <-> Donepezil Metabolite M9 [periplasm]

446. Etravarine Dihydroxylated Glucuronide diffusion extracellular to periplasm
   Etravarine Dihydroxylated Glucuronide [extracellular space] <-> Etravarine Dihydroxylated Glucuronide [periplasm]

447. Glucuronate transport in via proton symport Etravarine Dihydroxylated Glucuronide, periplasmatic
   Etravarine Dihydroxylated Glucuronide [periplasm] + H+ [periplasm] -> Etravarine Dihydroxylated Glucuronide [cytosol] + H+ [cytosol]

448. beta-glucuronidase reaction product export Etravarine Dihydroxylated (M4  M5  M6), periplasmatic
   Etravarine Dihydroxylated (M4, M5, M6) [cytosol] -> Etravarine Dihydroxylated (M4, M5, M6) [periplasm]

449. Etravarine Dihydroxylated (M4, M5, M6) diffusion extracellular to periplasm
   Etravarine Dihydroxylated (M4, M5, M6) [extracellular space] <-> Etravarine Dihydroxylated (M4, M5, M6) [periplasm]

450. Dihydroxyvoriconazole Glucuronide diffusion extracellular to periplasm
   Dihydroxyvoriconazole Glucuronide [extracellular space] <-> Dihydroxyvoriconazole Glucuronide [periplasm]

451. Glucuronate transport in via proton symport Dihydroxyvoriconazole Glucuronide, periplasmatic
   Dihydroxyvoriconazole Glucuronide [periplasm] + H+ [periplasm] -> Dihydroxyvoriconazole Glucuronide [cytosol] + H+ [cytosol]

452. beta-glucuronidase reaction product export Dihydroxyvoriconazole, periplasmatic
   Dihydroxyvoriconazole [cytosol] -> Dihydroxyvoriconazole [periplasm]